Peptidoglycan biosynthesis in Anaerotruncus sp. CAG:390
Subsystem of 1262703.0 (lanl/friendlyNets), a genome-scale metabolic model of Anaerotruncus sp. CAG:390. It holds 6 reactions and 4 genes.
The model file names no subsystems; reactions are grouped by the subsystem or pathway that their identifiers have in BiGG, VMH, KEGG or MetaCyc, so a group may be only a fragment of its pathway.

1. UDP-N-acetylmuramoyl-L-alanyl-D-glutamyl-L-lysine:alanyl-D-alanine, EC 6.3.2.10
   Ala-Ala + UDP-N-acetylmuramoyl-L-alanyl-gamma-D-glutamyl-L-lysine + ATP → ADP + Phosphate + H+ + UDPMurAc(oyl-L-Ala-D-gamma-Glu-L-Lys-D-Ala-D-Ala)  (cytosol)
   Genes: CDE05412.1

2. UDPMurAc(oyl-L-Ala-D-gamma-Glu-L-Lys-D-Ala-D-Ala):undecaprenyl-phosphate phospho-N-acetylmuramoyl-pentapeptide-transferase, EC 2.7.8.13
   Undecaprenylphosphate + UDPMurAc(oyl-L-Ala-D-gamma-Glu-L-Lys-D-Ala-D-Ala) ⇌ MurAc(oyl-L-Ala-D-gamma-Glu-L-Lys-D-Ala-D-Ala)-diphospho- undecaprenol + UMP  (cytosol)
   Genes: CDE05411.1

3. UDP-N-acetylmuramoyl-L-alanyl-gamma-D-glutamyl-meso-2,6-diaminopimeloyl-D-alanyl-D-alanine:undecaprenyl-phosphate phospho-N-acetylmuramoyl-pentapeptide-transferase, EC 2.7.8.13
   UDP-N-acetylmuramoyl-L-alanyl-D-glutamyl-6-carboxy-L-lysyl-D-alanyl- D-alanine + Undecaprenylphosphate ⇌ UMP + Undecaprenyl-diphospho-N-acetylmuramoyl-L-alanyl-D-glutamyl-meso-2-6-diaminopimeloyl-D-alanyl-D-alanine  (cytosol)
   Genes: CDE05411.1

4. UDP-N-acetyl-D-glucosamine:undecaprenyl-diphospho-N-acetylmuramoyl-L-alanyl-gamma-D-glutamyl-meso-2,6-diaminopimeloyl-D-alanyl-D-alanine 4-beta-N-acetylglucosaminlytransferase, EC 2.4.1.227
   UDP-N-acetylglucosamine + Undecaprenyl-diphospho-N-acetylmuramoyl-L-alanyl-D-glutamyl-meso-2-6-diaminopimeloyl-D-alanyl-D-alanine ⇌ UDP + Undecaprenyl-diphospho-N-acetylmuramoyl--N-acetylglucosamine-L-ala-D-glu-meso-2-6-diaminopimeloyl-D-ala-D-ala  (cytosol)
   Genes: CDE05409.1

5. UDP-N-acetyl-D-glucosamine:N-acetyl-alpha-D-muramyl(oyl-L-Ala-gamma-D-Glu-L-Lys-D-Ala-D-Ala)-diphosphoundecaprenol 4-beta-N-acetylglucosaminlytransferase, EC 2.4.1.227
   UDP-N-acetylglucosamine + MurAc(oyl-L-Ala-D-gamma-Glu-L-Lys-D-Ala-D-Ala)-diphospho- undecaprenol ⇌ Undecaprenyl-diphospho-N-acetylmuramoyl-(N-acetylglucosamine)-L-alanyl-gamma-D-glutamyl-L-lysyl-D-alanyl-D-alanine + UDP  (cytosol)
   Genes: CDE05409.1

6. Undecaprenyl-diphosphate phosphohydrolase, EC 3.6.1.27
   H2O + Bactoprenyl diphosphate → Phosphate + 2 H+ + Undecaprenylphosphate  (cytosol)
   Genes: CDE05606.1

Genes: CDE05409.1, CDE05411.1, CDE05412.1, CDE05606.1